Galactose metabolism - Acidithiobacillus ferrooxidans ATCC 23270
KEGG pathway afr00052
Organism: Acidithiobacillus ferrooxidans ATCC 23270 (Prokaryotes > Bacteria > other Pseudomonadota > Acidithiobacillus)
The steps and any description are KEGG's general ones. This genome's genes are matched to them by orthology.
Class: Metabolism > Carbohydrate metabolism

## Reactions
- UDP-alpha-D-galactose <=> UDP-glucose. UDP-glucose <=> UDP-alpha-D-galactose (R00291, EC 5.1.3.2). Catalysed by UDP-glucose 4-epimerase: galE (AFE_1342), AFE_2322.
- D-Tagatose 6-phosphate <=> D-Tagatose 1,6-bisphosphate. D-Tagatose 6-phosphate + ATP <=> D-Tagatose 1,6-bisphosphate + ADP (R03236, EC 2.7.1.11). Catalysed by 6-phosphofructokinase 2: AFE_1807.
- D-Tagatose 6-phosphate <=> D-Tagatose 1,6-bisphosphate. CTP + D-Tagatose 6-phosphate <=> CDP + D-Tagatose 1,6-bisphosphate (R03237, EC 2.7.1.11). Catalysed by 6-phosphofructokinase 2: AFE_1807.
- D-Tagatose 6-phosphate <=> D-Tagatose 1,6-bisphosphate. UTP + D-Tagatose 6-phosphate <=> UDP + D-Tagatose 1,6-bisphosphate (R03238, EC 2.7.1.11). Catalysed by 6-phosphofructokinase 2: AFE_1807.
- D-Tagatose 6-phosphate <=> D-Tagatose 1,6-bisphosphate. ITP + D-Tagatose 6-phosphate <=> IDP + D-Tagatose 1,6-bisphosphate (R03239, EC 2.7.1.11). Catalysed by 6-phosphofructokinase 2: AFE_1807.
- alpha-D-Glucose <=> alpha-D-Glucose 6-phosphate. ATP + alpha-D-Glucose <=> ADP + alpha-D-Glucose 6-phosphate (R01786, EC 2.7.1.2). Catalysed by glucokinase: AFE_2841.
- D-Glucose 1-phosphate <=> UDP-glucose. UTP + D-Glucose 1-phosphate <=> Diphosphate + UDP-glucose (R00289, EC 2.7.7.9). Catalysed by UTP--glucose-1-phosphate uridylyltransferase: galU (AFE_0445).
- D-Glucose 1-phosphate <=> alpha-D-Glucose 6-phosphate (R00959, EC 5.4.2.2). Catalysed by phosphoglucomutase: AFE_2324.
